Pyrimidine metabolism in an organism or community that the file does not name
Subsystem of 2014_08_21_two_models (marichards/methanococcus), a genome-scale metabolic model of an organism or community that the file does not name. It holds 28 reactions and 24 genes.
The model file names no subsystems; reactions are grouped by the subsystem or pathway that their identifiers have in BiGG, VMH, KEGG or MetaCyc, so a group may be only a fragment of its pathway.

1. ATP:nucleoside-diphosphate phosphatransferase (rxn01678_c0), EC 2.7.4.6
   ATP + dUDP ⇌ ADP + dUTP  (cytosol)
   Genes: mmp0283

2. dUTP nucleotidohydrolase (rxn01519_c0), EC 3.6.1.19, 3.6.1.23
   H2O + dUTP → PPi + dUMP  (cytosol)
   Genes: mmp1075

3. 5,10-Methylenetetrahydrofolate:dUMP C-methyltransferase (rxn01520_c0), EC 2.1.1.45
   dUMP + 5-10-Methylenetetrahydrofolate → dTMP + Dihydrofolate  (cytosol)
   Genes: mmp1379 or mmp0986

4. ATP:dTMP phosphotransferase (rxn01513_c0), EC 2.7.4.12, 2.7.4.13, 2.7.4.9
   ATP + dTMP ⇌ ADP + dTDP  (cytosol)
   Genes: mmp1034

5. ATP:nucleoside-diphosphate phosphatransferase (rxn01512_c0), EC 2.7.4.6
   ATP + dTDP ⇌ ADP + TTP  (cytosol)
   Genes: mmp0283

6. Cytosine aminohydrolase (rxn00717_c0), EC 3.5.4.1
   H + H2O + Cytosine → NH3 + Uracil  (cytosol)
   Genes: mmp0869

7. UMP:pyrophosphate phosphoribosyltransferase (rxn00711_c0), EC 2.4.2.9
   Uracil + PRPP → PPi + UMP  (cytosol)
   Genes: mmp0680

8. ATP:nucleoside-phosphate phosphotransferase (rxn00119_c0), EC 2.7.4.14, 2.7.4.22, 2.7.4.4
   ATP + UMP → ADP + UDP  (cytosol)
   Genes: mmp0385

9. Uracil hydro-lyase (adding D-ribose 5-phosphate) (rxn00776_c0), EC 3.2.-.-, 4.2.1.70
   ribose-5-phosphate + Uracil → H2O + Pseudouridine_5'-phosphate  (cytosol)
   Genes: mmp0268

10. ATP:nucleoside-diphosphate phosphatransferase (rxn00117_c0), EC 2.7.4.6
   ATP + UDP ⇌ ADP + UTP  (cytosol)
   Genes: mmp0283

11. UTP:ammonia ligase(ADP-forming) (rxn00410_c0), EC 6.3.4.2
   ATP + NH3 + UTP ⇌ 2 H + Phosphate + ADP + CTP  (cytosol)
   Genes: mmp0893

12. ATP:nucleoside-diphosphate phosphatransferase (rxn00409_c0), EC 2.7.4.6
   ATP + CDP ⇌ ADP + CTP  (cytosol)
   Genes: mmp0283

13. Ribonucleotide reductase: CTP (rxn05235_c0), EC 1.17.4.2
   Reduced thioredoxin + CTP → Oxidized thioredoxin + H2O + dCTP  (cytosol)
   Genes: mmp0227

14. ATP:nucleoside-diphosphate phosphatransferase (rxn01673_c0), EC 2.7.4.6
   ATP + dCDP ⇌ ADP + dCTP  (cytosol)
   Genes: mmp0283

15. TRDR (rxn05289_c0), EC 1.6.4.5, 1.8.1.9
   H + Oxidized thioredoxin + NADPH ⇌ Reduced thioredoxin + NADP  (cytosol)
   Genes: mmp0959

16. Ribonucleotide reductase: UTP (rxn05236_c0), EC 1.17.4.2
   Reduced thioredoxin + UTP → Oxidized thioredoxin + H2O + dUTP  (cytosol)
   Genes: mmp0227

17. UTP:ammonia ligase(ADP-forming) (rxn00412_c0), EC 6.3.4.2
   H2O + ATP + L-Glutamine + UTP → 2 H + Phosphate + ADP + CTP + L-Glutamate  (cytosol)
   Genes: mmp0893

18. P1,P4-Bis(5'-nucleosyl)-tetraphosphate nucleotidohydrolase (rxn00714_c0), EC 3.6.1.17
   H2O + UppppU → UMP + UTP  (cytosol)
   Genes: mmp0331

19. ATP:CMP phosphotransferase (rxn01219_c0), EC 2.7.4.14, 2.7.4.25
   ATP + dCMP ⇌ ADP + dCDP  (cytosol)
   Genes: mmp0626

20. (S)-Dihydroorotate:oxygen oxidoreductase (rxn01360_c0), EC 1.3.3.1, 1.3.98.1
   S-Dihydroorotate + O2 → H2O2 + Orotate  (cytosol)
   Genes: mmp0439 and mmp0919

21. Orotidine-5'-phosphate:pyrophosphate phosphoribosyltransferase (rxn01362_c0), EC 2.4.2.10
   PRPP + Orotate → PPi + Orotidylic_acid  (cytosol)
   Genes: mmp0079 or mmp1492

22. Orotidine-5'-phosphate carboxy-lyase (rxn00710_c0), EC 4.1.1.23
   H + Orotidylic_acid → CO2 + UMP  (cytosol)
   Genes: mmp0602

23. ATP:CMP phosphotransferase (rxn00364_c0), EC 2.7.4.14, 2.7.4.25
   ATP + CMP ⇌ ADP + CDP  (cytosol)
   Genes: mmp0626

24. 5-Methylcytosine aminohydrolase (rxn01025_c0), EC 3.5.4.1
   H + H2O + 5-Methylcytosine → NH3 + Thymine  (cytosol)
   Genes: mmp0869

25. (S)-Dihydroorotate amidohydrolase (rxn01465_c0), EC 3.5.2.3
   H2O + S-Dihydroorotate ⇌ H + N-Carbamoyl-L-aspartate  (cytosol)
   Genes: mmp1009

26. Carbon-dioxide:L-glutamine amido-ligase (ADP-forming, (rxn00414_c0), EC 6.3.5.5
   H2O + 2 ATP + H2CO3 + L-Glutamine → H + Phosphate + 2 ADP + L-Glutamate + Carbamoylphosphate  (cytosol)
   Genes: mmp1589 and mmp1013

27. Carbamoyl-phosphate:L-aspartate carbamoyltransferase (rxn01018_c0), EC 2.1.3.2
   L-Aspartate + Carbamoylphosphate → 2 H + Phosphate + N-Carbamoyl-L-aspartate  (cytosol)
   Genes: mmp1104 or mmp1659

28. ITP:cytidine 5'-phosphotransferase (rxn00707_c0), EC 2.7.1.48
   ITP + Cytidine ⇌ CMP + IDP  (cytosol)
   Genes: mmp0626

Genes: mmp0283, mmp1104, mmp1659, mmp0602, mmp0869, mmp0331, mmp1075, mmp0626, mmp0893, mmp0680, mmp0227, mmp0268, mmp0439, mmp0919, mmp1034, mmp1379, mmp0986, mmp1009, mmp1589, mmp1013, mmp0959, mmp0079, mmp1492, mmp0385